5-methylbenzimidazolyl adenosylcobamide biosynthesis from adenosylcobinamide-GDP in an organism or community that the file does not name
Subsystem of ecoli_k12_genome (kshitijtandon/fisabio-gapseq-workshop), a genome-scale metabolic model of an organism or community that the file does not name. It holds 6 reactions and 3 genes.

1. Nicotinate-nucleotide:dimethylbenzimidazole phospho-D-ribosyltransferase, EC 2.4.2.21
   Nicotinate ribonucleotide + Dimethylbenzimidazole <=> H+ + Niacin + alpha-Ribazole 5'-phosphate  (cytosol)
   Genes: NP_416495.1
   KEGG R04148; MetaNetX MNXR101979

2. alpha-ribazole 5-phosphate phosphatase, EC 3.1.3.73
   H2O + alpha-Ribazole 5'-phosphate => Phosphate + alpha-Ribazole  (cytosol)
   Genes: NP_415171.1
   KEGG R04594; MetaNetX MNXR104116

3. Adenosylcobalamin 5'-phosphate synthase, EC 2.7.8.26
   alpha-Ribazole + Adenosylcobinamide-GDP <=> H+ + GMP + Calomide  (cytosol)
   Genes: NP_416496.1
   KEGG R05223; MetaNetX MNXR95469

4. Nicotinate-nucleotide 5-hydroxybenzimidazole phosphoribosyltransferase, EC 2.4.2.21
   Nicotinate ribonucleotide + 5-hydroxybenzimidazole => H+ + Niacin + N1-(5-Phospho-alpha-D-ribosyl)-5-hydroxybenzimidazole  (cytosol)
   Genes: NP_416495.1

5. adenosylcobinamide-GDP ribazoletransferase, EC 2.7.8.26
   Adenosylcobinamide-GDP + N1-(5-Phospho-alpha-D-ribosyl)-5-hydroxybenzimidazole => H+ + GMP + Coalpha-[alpha-(5-hydroxybenzimidazolyl)]-Cobeta-adenosylcobamide 5'-phosphate  (cytosol)
   Genes: NP_416496.1

6. adenosylcobalamin/?-ribazole phosphatase, EC 3.1.3.73
   H2O + Coalpha-[alpha-(5-hydroxybenzimidazolyl)]-Cobeta-adenosylcobamide 5'-phosphate => Phosphate + Coalpha-[alpha-(5-hydroxybenzimidazolyl)]-Cobeta-adenosylcobamide  (cytosol)
   Genes: NP_415171.1